981333.9 (emmamglass/ProbioticsAndWomensHealth): Retinol metabolism
Organism: Acinetobacter parvus DSM 16617 = CIP 108168
3 reactions and 10 genes.
The model file names no subsystems; reactions are grouped by the subsystem or pathway that their identifiers have in BiGG, VMH, KEGG or MetaCyc, so a group may be only a fragment of its pathway.
Identifiers like reh:H16_B1699 are KEGG genes, often of other species, which seem to stand in for this genome's matching genes.

- Retinol + NAD ⇌ Retinal + NADH + H+ in the cytosol. Retinol Dehydrogenase (EC 1.1.1.1, 1.1.1.105), encoded by reh:H16_B1699 or scl:sce0475 or ret:RHE_CH00460 or ajn:BVL33_08680 or ads:FPL17_06590 or ahl:AHTJS_03930 or bcg:BCG9842_B1741 or bcx:BCA_3586 or hya:HY04AAS1_1631.
- NADP + Retinol ⇌ NADPH + H+ + Retinal in the cytosol. Retinol: Nadp+ Oxidoreductase (EC 1.1.1.-, 1.1.1.300), encoded by kak:Kalk_16770.
- 9-cis-Retinol + NADP ⇌ 9-cis-Retinal + NADPH + H+ in the cytosol. rxn11894 (EC 1.1.1.-), encoded by kak:Kalk_16770.